EMBL GEMs Bacteroides stercoris ATCC 43183: genome-scale metabolic model of Bacteroides stercoris ATCC 43183
Built automatically with CarveMe from the RefSeq genome (Machado et al. 2018, PMID 30192979).

The model has 1371 reactions, 998 metabolites and 554 genes. Metabolites by compartment: cytosol 692, periplasm 175, extracellular space 131.
The model file names no subsystems; reactions are grouped by the subsystem or pathway that their identifiers have in BiGG, VMH, KEGG or MetaCyc, so a group may be only a fragment of its pathway.

Subsystems (reactions, genes):
- Exchange and demand reactions: 131, 0
- Cell Envelope Biosynthesis: 121, 29
- Glycerophospholipid metabolism: 111, 10
- Transport, Inner Membrane: 104, 25
- Nucleotide Salvage Pathway: 91, 38
- Cofactor and Prosthetic Group Biosynthesis: 90, 75
- Alternate Carbon Metabolism: 80, 77
- Transport, Outer Membrane Porin: 66, 3
- Transport: 58, 39
- Transport, extracellular: 33, 13
- Murein Recycling: 29, 15
- Tyrosine, Tryptophan, and Phenylalanine Metabolism: 24, 26
- Purine and Pyrimidine Biosynthesis: 22, 23
- Arginine and proline metabolism: 19, 15
- Methionine Metabolism: 18, 10
- Glycolysis / Gluconeogenesis: 18, 28
- Lipopolysaccharide Biosynthesis / Recycling: 17, 14
- Valine, leucine, and isoleucine metabolism: 15, 11
- Histidine metabolism: 15, 13
- Inorganic Ion Transport and Metabolism: 15, 11
- Pentose phosphate pathway: 14, 12
- Membrane Lipid Metabolism: 13, 6
- Folate Metabolism: 13, 11
- Murein Biosynthesis: 12, 5
- Threonine and Lysine Metabolism: 12, 10
- Transport, Outer Membrane: 11, 2
- Cysteine Metabolism: 10, 16
- Reactions with no subsystem: 10, 8
- Oxidative Phosphorylation: 10, 12
- Alanine and Aspartate Metabolism: 9, 13
- Glycine and Serine Metabolism: 9, 10
- Citric Acid Cycle: 7, 7
- Glutamate metabolism: 7, 11
- 4 hydroxyphenylacetate catabolism: 6, 3
- Pyruvate metabolism: 6, 8
- Amino Acid Metabolism: 6, 5
- NAD Metabolism: 6, 6
- Nitrogen metabolism: 5, 3
- Methylglyoxal Metabolism: 5, 6
- Fatty Acid Metabolism: 5, 0
- Nucleotide Metabolism: 4, 4
- Central Metabolism: 4, 5
- Galactose metabolism: 4, 1
- Xylan Metabolism: 4, 1
- Vitamins and Cofactor Biosynthesis: 4, 2
- Amino acids and related molecules: 4, 3
- Anaplerotic Reactions: 4, 3
- Fatty Acid Degradation: 3, 2
- Starch metabolism: 3, 2
- Starch and sucrose metabolism: 3, 5
- Butanoate metabolism: 3, 3
- Pyrimidine metabolism: 3, 3
- Fatty acid activation: 3, 2
- Putative Transporters: 3, 2
- Glycine, serine, alanine, and threonine metabolism: 3, 3
- Fatty acid synthesis: 3, 2
- TCA cycle: 3, 3
- Tyrosine metabolism: 2, 1
- Nucleotides: 2, 3
- Alanine, aspartate and glutamate metabolism: 2, 1
- Riboflavin metabolism: 2, 2
- Glucan Metabolism: 2, 1
- Fructose and mannose metabolism: 2, 2
- Carbohydrates and related molecules: 2, 0
- Biomass and maintenance functions: 2, 3
- Gluconeogenesis: 2, 1
- Respiration: 2, 1
- Energy Metabolism: 2, 3
- Ubiquinone and other terpenoid-quinone biosynthesis: 1, 1
- Aminosugars metabolism: 1, 0
- Propanoate metabolism: 1, 1
- Coenzymes and prosthetic groups: 1, 1
- IMP Biosynthesis: 1, 1
- Stickland Reaction: 1, 0
- Tryptophan metabolism: 1, 0
- Purine metabolism: 1, 0
- Phenylalanine, tyrosine and tryptophan biosynthesis: 1, 2
- Cellulose Metabolism: 1, 0
- Alternate Carbon and Nitrogen source, Amines and Polyamines Metabolism: 1, 1
- Lysine biosynthesis: 1, 1
- Pyrimidine catabolism: 1, 1
- Phosphate and sulfur: 1, 0
- Membrane bioenergetics: 1, 1
- Respiratory chain: 1, 2
- Glycine, serine and threonine metabolism: 1, 0
- One carbon pool by folate: 1, 2
- Glyoxylate Metabolism: 1, 1
- Glycogen Metabolism: 1, 1
- Calvin cycle/Pentose phosphate pathway: 1, 1
- Lipids: 1, 2
- Fatty acid elongation: 1, 2
- Laminarine Metabolism: 1, 1
- Terpenoid backbone biosynthesis: 1, 1
- Inositol phosphate metabolism: 1, 1
- Nitrite metabolism: 1, 1
- Folate biosynthesis: 1, 1
- Vitamin B6 metabolism: 1, 1
- Pyridoxine Metabolism: 1, 1
- Raffinose Metabolism: 1, 1
- Glycogen and sucrose metabolism: 1, 1
- Glyoxylate and dicarboxylate metabolism: 1, 0
- Oxidoreduction of electron transfer metabolites: 1, 0
- FUM transport: 1, 1
- Lipopolysaccharide biosynthesis: 1, 1
- Cofactor and Prosthetic Group Metabolism: 1, 3
- Aminosugar metabolism: 1, 1

Biomass reaction Biomass reaction: 0.000215957 10-Formyltetrahydrofolate + 0.497466 L-Alanine + 0.000215957 S-Adenosyl-L-methionine + 0.286451 L-Arginine + 0.233442 L-Asparagine + 0.233442 L-Aspartate + 52.4155 ATP + 0.00504062 Calcium + 0.00504062 Chloride + 0.000557809 Coenzyme A + 9.68419e-05 Co2+ + 0.129292 CTP + 0.000686609 Cu2+ + 0.0886878 L-Cysteine + 0.0253397 DATP + 0.0261638 DCTP + 0.0261638 DGTP + 0.0253397 DTTP + 0.000215957 Flavin adenine dinucleotide oxidized + 0.00650293 Fe2+ + 0.00756142 Fe3+ + 0.254849 L-Glutamine + 0.254849 L-Glutamate + 0.59329 Glycine + 0.208303 GTP + 47.0666 H2O + 0.0917461 L-Histidine + 0.281354 L-Isoleucine + 0.189029 Potassium + 0.436303 L-Leucine + 0.332324 L-Lysine + 0.148832 L-Methionine + 0.00840103 Magnesium + 0.000215957 5,10-Methylenetetrahydrofolate + 0.000669178 Mn2+ + 9.68419e-05 Menaquinol 8 + 0.00177318 Nicotinamide adenine dinucleotide + 0.000432883 Nicotinamide adenine dinucleotide phosphate + 0.179414 L-Phenylalanine + 0.214074 L-Proline + 0.000215957 Pyridoxal 5'-phosphate + 0.000215957 Riboflavin + 0.208977 L-Serine + 0.004201 Sulfate + 0.000215957 5,6,7,8-Tetrahydrofolate + 0.000215957 Thiamine diphosphate + 0.245675 L-Threonine + 0.0550478 L-Tryptophan + 0.133541 L-Tyrosine + 0.0968419 Undecaprenyl-diphospho-N-acetylmuramoyl-(N-acetylglucosamine)-L-ala-D-glu-meso-2,6-diaminopimeloyl-D-ala-D-ala + 0.139553 UTP + 0.409798 L-Valine + 0.000330231 Zinc => 52.2462 ADP + 52.2462 H+ + 52.242 Phosphate + 0.749462 Diphosphate